One subsystem of GCA_014931415.1 (dienerlab/2026_strain_course), a genome-scale metabolic model of an organism or community that the file does not name: 4 reactions and 2 genes.

reaction | equation | compartment | EC | gene rule | PMID
10-Formyltetrahydrofolate amidohydrolase | H2O + 10-Formyltetrahydrofolate => H+ + Formate + Tetrahydrofolate | cytosol | 3.5.1.10 | CP063121_1_1296 | -
formaldehyde thf binding | Tetrahydrofolate + Formaldehyde => H2O + 5-10-Methylenetetrahydrofolate | cytosol | - | - | -
5,10-methylenetetrahydrofolate:NADP+ oxidoreductase | NADP + 5-10-Methylenetetrahydrofolate <=> NADPH + 5-10-Methenyltetrahydrofolate | cytosol | 1.5.1.5 | CP063121_1_816 | -
5,10-Methenyltetrahydrofolate 5-hydrolase(decyclizing) | H2O + 5-10-Methenyltetrahydrofolate <=> H+ + 10-Formyltetrahydrofolate | cytosol | 3.5.4.9 | CP063121_1_816 | -

Subsystem: formaldehyde oxidation VII (THF pathway)